One subsystem of Recon3D_copy (cdanielmachado/fluxbound), a genome-scale metabolic model of Homo sapiens: 9 reactions and 100 genes (part 1 of 92).
The model file names no subsystems; reactions are grouped by the subsystem or pathway that their identifiers have in BiGG, VMH, KEGG or MetaCyc, so a group may be only a fragment of its pathway.

1. Inorganic diphosphatase, EC 3.6.1.1
   H2O + Diphosphate → H+ + 2 Phosphate  (mitochondria)
   Genes: PPA2 or PPA2 or PPA2 or PPA2
   Rhea 24577, 24576; KEGG R00004; MetaNetX MNXR100808

2. Complex II reaction for respiratory chain
   FADH2 + Ubiquinone-10 → FAD + Ubiquinol-10  (mitochondria)
   Genes: (ETFDH and ETFB and ETFA) or (ETFB and ETFA)
   MetaNetX MNXR99211

3. ATP synthase (four protons for one ATP)
   ADP [mitochondria] + 4 H+ [inner mitochondrial compartment] + Phosphate [mitochondria] → ATP [mitochondria] + H2O [mitochondria] + 3 H+ [mitochondria]
   Genes: (ATP5PD and ATP5MG and ATP5MGL and DMAC2L and NSF and ATP5F1A and ATP5F1B and ATP5F1C and ATP5F1D and ATP5F1E and ATP5PB and ATP5MC1 and ATP5ME and ATP5PF and ATP5PO and ATP5MF) or (ATP5PD and ATP5MG and ATP5MGL and DMAC2L and NSF and ATP5F1A and ATP5F1B and ATP5F1C and ATP5F1D and ATP5F1E and ATP5PB and ATP5MC1 and ATP5ME and ATP5PF and ATP5PO and ATP5MF) or (ATP5PD and ATP5MG and ATP5MGL and DMAC2L and NSF and ATP5F1A and ATP5F1B and ATP5F1C and ATP5F1D and ATP5F1E and ATP5PB and ATP5MC1 and ATP5ME and ATP5PF and ATP5PO and ATP5MF) or (ATP5PD and ATP5MG and ATP5MGL and DMAC2L and NSF and ATP5F1A and ATP5F1B and ATP5F1C and ATP5F1D and ATP5F1E and ATP5PB and ATP5MC1 and ATP5ME and ATP5PF and ATP5PO and ATP5MF) or (ATP5PD and ATP5MG and ATP5MGL and DMAC2L and NSF and ATP5F1A and ATP5F1B and ATP5F1C and ATP5F1D and ATP5F1E and ATP5PB and ATP5MC1 and ATP5ME and ATP5PF and ATP5PO and ATP5MF) or (ATP5PD and ATP5MG and ATP5MGL and DMAC2L and NSF and ATP5F1A and ATP5F1B and ATP5F1C and ATP5F1D and ATP5F1E and ATP5PB and ATP5MC1 and ATP5ME and ATP5PF and ATP5PO and ATP5MF) or (ATP5PD and ATP5MG and ATP5MGL and DMAC2L and NSF and ATP5F1A and ATP5F1B and ATP5F1C and ATP5F1D and ATP5F1E and ATP5PB and ATP5MC1 and ATP5ME and ATP5PF and ATP5PO and ATP5MF) or (ATP5PD and ATP5MG and ATP5MGL and DMAC2L and NSF and ATP5F1A and ATP5F1B and ATP5F1C and ATP5F1D and ATP5F1E and ATP5PB and ATP5MC1 and ATP5ME and ATP5PF and ATP5PO and ATP5MF) or (ATP5PD and ATP5MG and ATP5MGL and DMAC2L and NSF and ATP5F1A and ATP5F1B and ATP5F1C and ATP5F1D and ATP5F1E and ATP5PB and ATP5MC1 and ATP5ME and ATP5PF and ATP5PO and ATP5MF) or (ATP5PD and ATP5MG and ATP5MGL and DMAC2L and NSF and ATP5F1A and ATP5F1B and ATP5F1C and ATP5F1D and ATP5F1E and ATP5PB and ATP5MC1 and ATP5ME and ATP5PF and ATP5PO and ATP5MF) or (ATP5PD and ATP5MG and ATP5MGL and DMAC2L and NSF and ATP5F1A and ATP5F1B and ATP5F1C and ATP5F1D and ATP5F1E and ATP5PB and ATP5MC1 and ATP5ME and ATP5PF and ATP5PO and ATP5MF) or (ATP5PD and ATP5MG and ATP5MGL and DMAC2L and NSF and ATP5F1A and ATP5F1B and ATP5F1C and ATP5F1D and ATP5F1E and ATP5PB and ATP5MC1 and ATP5ME and ATP5PF and ATP5PO and ATP5MF) or (ATP5PD and ATP5MG and ATP5MGL and DMAC2L and NSF and ATP5F1A and ATP5F1B and ATP5F1C and ATP5F1D and ATP5F1E and ATP5PB and ATP5MC1 and ATP5ME and ATP5PF and ATP5PO and ATP5MF) or (ATP5PD and ATP5MG and ATP5MGL and DMAC2L and NSF and ATP5F1A and ATP5F1B and ATP5F1C and ATP5F1D and ATP5F1E and ATP5PB and ATP5MC1 and ATP5ME and ATP5PF and ATP5PO and ATP5MF) or (ATP5PD and ATP5MG and ATP5MGL and DMAC2L and NSF and ATP5F1A and ATP5F1B and ATP5F1C and ATP5F1D and ATP5F1E and ATP5PB and ATP5MC1 and ATP5ME and ATP5PF and ATP5PO and ATP5MF) or (ATP5PD and ATP5MG and ATP5MGL and DMAC2L and NSF and ATP5F1A and ATP5F1B and ATP5F1C and ATP5F1D and ATP5F1E and ATP5PB and ATP5MC1 and ATP5ME and ATP5PF and ATP5PO and ATP5MF) or (ATP5PD and ATP5MG and ATP5MGL and DMAC2L and NSF and ATP5F1A and ATP5F1B and ATP5F1C and ATP5F1D and ATP5F1E and ATP5PB and ATP5MC1 and ATP5ME and ATP5PF and ATP5PO and ATP5MF) or (ATP5PD and ATP5MG and ATP5MGL and DMAC2L and NSF and ATP5F1A and ATP5F1B and ATP5F1C and ATP5F1D and ATP5F1E and ATP5PB and ATP5MC1 and ATP5ME and ATP5PF and ATP5PO and ATP5MF) or (ATP5PD and ATP5MG and ATP5MGL and DMAC2L and NSF and ATP5F1A and ATP5F1B and ATP5F1C and ATP5F1D and ATP5F1E and ATP5PB and ATP5MC1 and ATP5ME and ATP5PF and ATP5PO and ATP5MF) or (ATP5PD and ATP5MG and ATP5MGL and DMAC2L and NSF and ATP5F1A and ATP5F1B and ATP5F1C and ATP5F1D and ATP5F1E and ATP5PB and ATP5MC1 and ATP5ME and ATP5PF and ATP5PO and ATP5MF) or (ATP5PD and ATP5MG and ATP5MGL and DMAC2L and NSF and ATP5F1A and ATP5F1B and ATP5F1C and ATP5F1D and ATP5F1E and ATP5PB and ATP5MC1 and ATP5ME and ATP5PF and ATP5PO and ATP5MF) or (ATP5PD and ATP5MG and ATP5MGL and DMAC2L and NSF and ATP5F1A and ATP5F1B and ATP5F1C and ATP5F1D and ATP5F1E and ATP5PB and ATP5MC1 and ATP5ME and ATP5PF and ATP5PO and ATP5MF) or (ATP5PD and ATP5MG and ATP5MGL and DMAC2L and NSF and ATP5F1A and ATP5F1B and ATP5F1C and ATP5F1D and ATP5F1E and ATP5PB and ATP5MC1 and ATP5ME and ATP5PF and ATP5PO and ATP5MF) or (ATP5PD and ATP5MG and ATP5MGL and DMAC2L and NSF and ATP5F1A and ATP5F1B and ATP5F1C and ATP5F1D and ATP5F1E and ATP5PB and ATP5MC1 and ATP5ME and ATP5PF and ATP5PO and ATP5MF) or (ATP5PD and ATP5MG and ATP5MGL and DMAC2L and NSF and ATP5F1A and ATP5F1B and ATP5F1C and ATP5F1D and ATP5F1E and ATP5PB and ATP5MC1 and ATP5ME and ATP5PF and ATP5PO and ATP5MF) or (ATP5PD and ATP5MG and ATP5MGL and DMAC2L and NSF and ATP5F1A and ATP5F1B and ATP5F1C and ATP5F1D and ATP5F1E and ATP5PB and ATP5MC1 and ATP5ME and ATP5PF and ATP5PO and ATP5MF) or (ATP5PD and ATP5MG and ATP5MGL and DMAC2L and NSF and ATP5F1A and ATP5F1B and ATP5F1C and ATP5F1D and ATP5F1E and ATP5PB and ATP5MC1 and ATP5ME and ATP5PF and ATP5PO and ATP5MF) or (ATP5PD and ATP5MG and ATP5MGL and DMAC2L and NSF and ATP5F1A and ATP5F1B and ATP5F1C and ATP5F1D and ATP5F1E and ATP5PB and ATP5MC1 and ATP5ME and ATP5PF and ATP5PO and ATP5MF) or (ATP5PD and ATP5MG and ATP5MGL and DMAC2L and NSF and ATP5F1A and ATP5F1B and ATP5F1C and ATP5F1D and ATP5F1E and ATP5PB and ATP5MC1 and ATP5ME and ATP5PF and ATP5PO and ATP5MF) or (ATP5PD and ATP5MG and ATP5MGL and DMAC2L and NSF and ATP5F1A and ATP5F1B and ATP5F1C and ATP5F1D and ATP5F1E and ATP5PB and ATP5MC1 and ATP5ME and ATP5PF and ATP5PO and ATP5MF) or (ATP5PD and ATP5MG and ATP5MGL and DMAC2L and NSF and ATP5F1A and ATP5F1B and ATP5F1C and ATP5F1D and ATP5F1E and ATP5PB and ATP5MC2 and ATP5ME and ATP5PF and ATP5PO and ATP5MF) or (ATP5PD and ATP5MG and ATP5MGL and DMAC2L and NSF and ATP5F1A and ATP5F1B and ATP5F1C and ATP5F1D and ATP5F1E and ATP5PB and ATP5MC2 and ATP5ME and ATP5PF and ATP5PO and ATP5MF) or (ATP5PD and ATP5MG and ATP5MGL and DMAC2L and NSF and ATP5F1A and ATP5F1B and ATP5F1C and ATP5F1D and ATP5F1E and ATP5PB and ATP5MC2 and ATP5ME and ATP5PF and ATP5PO and ATP5MF) or (ATP5PD and ATP5MG and ATP5MGL and DMAC2L and NSF and ATP5F1A and ATP5F1B and ATP5F1C and ATP5F1D and ATP5F1E and ATP5PB and ATP5MC2 and ATP5ME and ATP5PF and ATP5PO and ATP5MF) or (ATP5PD and ATP5MG and ATP5MGL and DMAC2L and NSF and ATP5F1A and ATP5F1B and ATP5F1C and ATP5F1D and ATP5F1E and ATP5PB and ATP5MC2 and ATP5ME and ATP5PF and ATP5PO and ATP5MF) or (ATP5PD and ATP5MG and ATP5MGL and DMAC2L and NSF and ATP5F1A and ATP5F1B and ATP5F1C and ATP5F1D and ATP5F1E and ATP5PB and ATP5MC2 and ATP5ME and ATP5PF and ATP5PO and ATP5MF) or (ATP5PD and ATP5MG and ATP5MGL and DMAC2L and NSF and ATP5F1A and ATP5F1B and ATP5F1C and ATP5F1D and ATP5F1E and ATP5PB and ATP5MC2 and ATP5ME and ATP5PF and ATP5PO and ATP5MF) or (ATP5PD and ATP5MG and ATP5MGL and DMAC2L and NSF and ATP5F1A and ATP5F1B and ATP5F1C and ATP5F1D and ATP5F1E and ATP5PB and ATP5MC2 and ATP5ME and ATP5PF and ATP5PO and ATP5MF) or (ATP5PD and ATP5MG and ATP5MGL and DMAC2L and NSF and ATP5F1A and ATP5F1B and ATP5F1C and ATP5F1D and ATP5F1E and ATP5PB and ATP5MC2 and ATP5ME and ATP5PF and ATP5PO and ATP5MF) or (ATP5PD and ATP5MG and ATP5MGL and DMAC2L and NSF and ATP5F1A and ATP5F1B and ATP5F1C and ATP5F1D and ATP5F1E and ATP5PB and ATP5MC2 and ATP5ME and ATP5PF and ATP5PO and ATP5MF) or (ATP5PD and ATP5MG and ATP5MGL and DMAC2L and NSF and ATP5F1A and ATP5F1B and ATP5F1C and ATP5F1D and ATP5F1E and ATP5PB and ATP5MC2 and ATP5ME and ATP5PF and ATP5PO and ATP5MF) or (ATP5PD and ATP5MG and ATP5MGL and DMAC2L and NSF and ATP5F1A and ATP5F1B and ATP5F1C and ATP5F1D and ATP5F1E and ATP5PB and ATP5MC2 and ATP5ME and ATP5PF and ATP5PO and ATP5MF) or (ATP5PD and ATP5MG and ATP5MGL and DMAC2L and NSF and ATP5F1A and ATP5F1B and ATP5F1C and ATP5F1D and ATP5F1E and ATP5PB and ATP5MC2 and ATP5ME and ATP5PF and ATP5PO and ATP5MF) or (ATP5PD and ATP5MG and ATP5MGL and DMAC2L and NSF and ATP5F1A and ATP5F1B and ATP5F1C and ATP5F1D and ATP5F1E and ATP5PB and ATP5MC2 and ATP5ME and ATP5PF and ATP5PO and ATP5MF) or (ATP5PD and ATP5MG and ATP5MGL and DMAC2L and NSF and ATP5F1A and ATP5F1B and ATP5F1C and ATP5F1D and ATP5F1E and ATP5PB and ATP5MC2 and ATP5ME and ATP5PF and ATP5PO and ATP5MF) or (ATP5PD and ATP5MG and ATP5MGL and DMAC2L and NSF and ATP5F1A and ATP5F1B and ATP5F1C and ATP5F1D and ATP5F1E and ATP5PB and ATP5MC2 and ATP5ME and ATP5PF and ATP5PO and ATP5MF) or (ATP5PD and ATP5MG and ATP5MGL and DMAC2L and NSF and ATP5F1A and ATP5F1B and ATP5F1C and ATP5F1D and ATP5F1E and ATP5PB and ATP5MC2 and ATP5ME and ATP5PF and ATP5PO and ATP5MF) or (ATP5PD and ATP5MG and ATP5MGL and DMAC2L and NSF and ATP5F1A and ATP5F1B and ATP5F1C and ATP5F1D and ATP5F1E and ATP5PB and ATP5MC2 and ATP5ME and ATP5PF and ATP5PO and ATP5MF) or (ATP5PD and ATP5MG and ATP5MGL and DMAC2L and NSF and ATP5F1A and ATP5F1B and ATP5F1C and ATP5F1D and ATP5F1E and ATP5PB and ATP5MC2 and ATP5ME and ATP5PF and ATP5PO and ATP5MF) or (ATP5PD and ATP5MG and ATP5MGL and DMAC2L and NSF and ATP5F1A and ATP5F1B and ATP5F1C and ATP5F1D and ATP5F1E and ATP5PB and ATP5MC2 and ATP5ME and ATP5PF and ATP5PO and ATP5MF) or (ATP5PD and ATP5MG and ATP5MGL and DMAC2L and NSF and ATP5F1A and ATP5F1B and ATP5F1C and ATP5F1D and ATP5F1E and ATP5PB and ATP5MC2 and ATP5ME and ATP5PF and ATP5PO and ATP5MF) or (ATP5PD and ATP5MG and ATP5MGL and DMAC2L and NSF and ATP5F1A and ATP5F1B and ATP5F1C and ATP5F1D and ATP5F1E and ATP5PB and ATP5MC2 and ATP5ME and ATP5PF and ATP5PO and ATP5MF) or (ATP5PD and ATP5MG and ATP5MGL and DMAC2L and NSF and ATP5F1A and ATP5F1B and ATP5F1C and ATP5F1D and ATP5F1E and ATP5PB and ATP5MC2 and ATP5ME and ATP5PF and ATP5PO and ATP5MF) or (ATP5PD and ATP5MG and ATP5MGL and DMAC2L and NSF and ATP5F1A and ATP5F1B and ATP5F1C and ATP5F1D and ATP5F1E and ATP5PB and ATP5MC2 and ATP5ME and ATP5PF and ATP5PO and ATP5MF) or (ATP5PD and ATP5MG and ATP5MGL and DMAC2L and NSF and ATP5F1A and ATP5F1B and ATP5F1C and ATP5F1D and ATP5F1E and ATP5PB and ATP5MC2 and ATP5ME and ATP5PF and ATP5PO and ATP5MF) or (ATP5PD and ATP5MG and ATP5MGL and DMAC2L and NSF and ATP5F1A and ATP5F1B and ATP5F1C and ATP5F1D and ATP5F1E and ATP5PB and ATP5MC2 and ATP5ME and ATP5PF and ATP5PO and ATP5MF) or (ATP5PD and ATP5MG and ATP5MGL and DMAC2L and NSF and ATP5F1A and ATP5F1B and ATP5F1C and ATP5F1D and ATP5F1E and ATP5PB and ATP5MC2 and ATP5ME and ATP5PF and ATP5PO and ATP5MF) or (ATP5PD and ATP5MG and ATP5MGL and DMAC2L and NSF and ATP5F1A and ATP5F1B and ATP5F1C and ATP5F1D and ATP5F1E and ATP5PB and ATP5MC2 and ATP5ME and ATP5PF and ATP5PO and ATP5MF) or (ATP5PD and ATP5MG and ATP5MGL and DMAC2L and NSF and ATP5F1A and ATP5F1B and ATP5F1C and ATP5F1D and ATP5F1E and ATP5PB and ATP5MC2 and ATP5ME and ATP5PF and ATP5PO and ATP5MF) or (ATP5PD and ATP5MG and ATP5MGL and DMAC2L and NSF and ATP5F1A and ATP5F1B and ATP5F1C and ATP5F1D and ATP5F1E and ATP5PB and ATP5MC2 and ATP5ME and ATP5PF and ATP5PO and ATP5MF) or (ATP5PD and ATP5MG and ATP5MGL and DMAC2L and NSF and ATP5F1A and ATP5F1B and ATP5F1C and ATP5F1D and ATP5F1E and ATP5PB and ATP5MC3 and ATP5ME and ATP5PF and ATP5PO and ATP5MF) or (ATP5PD and ATP5MG and ATP5MGL and DMAC2L and NSF and ATP5F1A and ATP5F1B and ATP5F1C and ATP5F1D and ATP5F1E and ATP5PB and ATP5MC3 and ATP5ME and ATP5PF and ATP5PO and ATP5MF) or (ATP5PD and ATP5MG and ATP5MGL and DMAC2L and NSF and ATP5F1A and ATP5F1B and ATP5F1C and ATP5F1D and ATP5F1E and ATP5PB and ATP5MC3 and ATP5ME and ATP5PF and ATP5PO and ATP5MF) or (ATP5PD and ATP5MG and ATP5MGL and DMAC2L and NSF and ATP5F1A and ATP5F1B and ATP5F1C and ATP5F1D and ATP5F1E and ATP5PB and ATP5MC3 and ATP5ME and ATP5PF and ATP5PO and ATP5MF) or (ATP5PD and ATP5MG and ATP5MGL and DMAC2L and NSF and ATP5F1A and ATP5F1B and ATP5F1C and ATP5F1D and ATP5F1E and ATP5PB and ATP5MC3 and ATP5ME and ATP5PF and ATP5PO and ATP5MF) or (ATP5PD and ATP5MG and ATP5MGL and DMAC2L and NSF and ATP5F1A and ATP5F1B and ATP5F1C and ATP5F1D and ATP5F1E and ATP5PB and ATP5MC3 and ATP5ME and ATP5PF and ATP5PO and ATP5MF) or (ATP5PD and ATP5MG and ATP5MGL and DMAC2L and NSF and ATP5F1A and ATP5F1B and ATP5F1C and ATP5F1D and ATP5F1E and ATP5PB and ATP5MC3 and ATP5ME and ATP5PF and ATP5PO and ATP5MF) or (ATP5PD and ATP5MG and ATP5MGL and DMAC2L and NSF and ATP5F1A and ATP5F1B and ATP5F1C and ATP5F1D and ATP5F1E and ATP5PB and ATP5MC3 and ATP5ME and ATP5PF and ATP5PO and ATP5MF) or (ATP5PD and ATP5MG and ATP5MGL and DMAC2L and NSF and ATP5F1A and ATP5F1B and ATP5F1C and ATP5F1D and ATP5F1E and ATP5PB and ATP5MC3 and ATP5ME and ATP5PF and ATP5PO and ATP5MF) or (ATP5PD and ATP5MG and ATP5MGL and DMAC2L and NSF and ATP5F1A and ATP5F1B and ATP5F1C and ATP5F1D and ATP5F1E and ATP5PB and ATP5MC3 and ATP5ME and ATP5PF and ATP5PO and ATP5MF) or (ATP5PD and ATP5MG and ATP5MGL and DMAC2L and NSF and ATP5F1A and ATP5F1B and ATP5F1C and ATP5F1D and ATP5F1E and ATP5PB and ATP5MC3 and ATP5ME and ATP5PF and ATP5PO and ATP5MF) or (ATP5PD and ATP5MG and ATP5MGL and DMAC2L and NSF and ATP5F1A and ATP5F1B and ATP5F1C and ATP5F1D and ATP5F1E and ATP5PB and ATP5MC3 and ATP5ME and ATP5PF and ATP5PO and ATP5MF) or (ATP5PD and ATP5MG and ATP5MGL and DMAC2L and NSF and ATP5F1A and ATP5F1B and ATP5F1C and ATP5F1D and ATP5F1E and ATP5PB and ATP5MC3 and ATP5ME and ATP5PF and ATP5PO and ATP5MF) or (ATP5PD and ATP5MG and ATP5MGL and DMAC2L and NSF and ATP5F1A and ATP5F1B and ATP5F1C and ATP5F1D and ATP5F1E and ATP5PB and ATP5MC3 and ATP5ME and ATP5PF and ATP5PO and ATP5MF) or (ATP5PD and ATP5MG and ATP5MGL and DMAC2L and NSF and ATP5F1A and ATP5F1B and ATP5F1C and ATP5F1D and ATP5F1E and ATP5PB and ATP5MC3 and ATP5ME and ATP5PF and ATP5PO and ATP5MF) or (ATP5PD and ATP5MG and ATP5MGL and DMAC2L and NSF and ATP5F1A and ATP5F1B and ATP5F1C and ATP5F1D and ATP5F1E and ATP5PB and ATP5MC3 and ATP5ME and ATP5PF and ATP5PO and ATP5MF) or (ATP5PD and ATP5MG and ATP5MGL and DMAC2L and NSF and ATP5F1A and ATP5F1B and ATP5F1C and ATP5F1D and ATP5F1E and ATP5PB and ATP5MC3 and ATP5ME and ATP5PF and ATP5PO and ATP5MF) or (ATP5PD and ATP5MG and ATP5MGL and DMAC2L and NSF and ATP5F1A and ATP5F1B and ATP5F1C and ATP5F1D and ATP5F1E and ATP5PB and ATP5MC3 and ATP5ME and ATP5PF and ATP5PO and ATP5MF) or (ATP5PD and ATP5MG and ATP5MGL and DMAC2L and NSF and ATP5F1A and ATP5F1B and ATP5F1C and ATP5F1D and ATP5F1E and ATP5PB and ATP5MC3 and ATP5ME and ATP5PF and ATP5PO and ATP5MF) or (ATP5PD and ATP5MG and ATP5MGL and DMAC2L and NSF and ATP5F1A and ATP5F1B and ATP5F1C and ATP5F1D and ATP5F1E and ATP5PB and ATP5MC3 and ATP5ME and ATP5PF and ATP5PO and ATP5MF) or (ATP5PD and ATP5MG and ATP5MGL and DMAC2L and NSF and ATP5F1A and ATP5F1B and ATP5F1C and ATP5F1D and ATP5F1E and ATP5PB and ATP5MC3 and ATP5ME and ATP5PF and ATP5PO and ATP5MF) or (ATP5PD and ATP5MG and ATP5MGL and DMAC2L and NSF and ATP5F1A and ATP5F1B and ATP5F1C and ATP5F1D and ATP5F1E and ATP5PB and ATP5MC3 and ATP5ME and ATP5PF and ATP5PO and ATP5MF) or (ATP5PD and ATP5MG and ATP5MGL and DMAC2L and NSF and ATP5F1A and ATP5F1B and ATP5F1C and ATP5F1D and ATP5F1E and ATP5PB and ATP5MC3 and ATP5ME and ATP5PF and ATP5PO and ATP5MF) or (ATP5PD and ATP5MG and ATP5MGL and DMAC2L and NSF and ATP5F1A and ATP5F1B and ATP5F1C and ATP5F1D and ATP5F1E and ATP5PB and ATP5MC3 and ATP5ME and ATP5PF and ATP5PO and ATP5MF) or (ATP5PD and ATP5MG and ATP5MGL and DMAC2L and NSF and ATP5F1A and ATP5F1B and ATP5F1C and ATP5F1D and ATP5F1E and ATP5PB and ATP5MC3 and ATP5ME and ATP5PF and ATP5PO and ATP5MF) or (ATP5PD and ATP5MG and ATP5MGL and DMAC2L and NSF and ATP5F1A and ATP5F1B and ATP5F1C and ATP5F1D and ATP5F1E and ATP5PB and ATP5MC3 and ATP5ME and ATP5PF and ATP5PO and ATP5MF) or (ATP5PD and ATP5MG and ATP5MGL and DMAC2L and NSF and ATP5F1A and ATP5F1B and ATP5F1C and ATP5F1D and ATP5F1E and ATP5PB and ATP5MC3 and ATP5ME and ATP5PF and ATP5PO and ATP5MF) or (ATP5PD and ATP5MG and ATP5MGL and DMAC2L and NSF and ATP5F1A and ATP5F1B and ATP5F1C and ATP5F1D and ATP5F1E and ATP5PB and ATP5MC3 and ATP5ME and ATP5PF and ATP5PO and ATP5MF) or (ATP5PD and ATP5MG and ATP5MGL and DMAC2L and NSF and ATP5F1A and ATP5F1B and ATP5F1C and ATP5F1D and ATP5F1E and ATP5PB and ATP5MC3 and ATP5ME and ATP5PF and ATP5PO and ATP5MF) or (ATP5PD and ATP5MG and ATP5MGL and DMAC2L and NSF and ATP5F1A and ATP5F1B and ATP5F1C and ATP5F1D and ATP5F1E and ATP5PB and ATP5MC3 and ATP5ME and ATP5PF and ATP5PO and ATP5MF) or (ATP5PD and ATP5MG and ATP5MGL and DMAC2L and NSF and ATP5F1A and ATP5F1B and ATP5F1C and ATP5F1D and ATP5F1E and ATP5PB and ATP5MC3 and ATP5ME and ATP5PF and ATP5PO and ATP5MF) or (ATP5PD and ATP5MG and ATP5MGL and DMAC2L and NSF and ATP5F1A and ATP5F1B and ATP5F1C and ATP5F1D and ATP5F1E and ATP5PB and ATP5MC3 and ATP5ME and ATP5PF and ATP5PO and ATP5MF) or (ATP5PD and ATP5MG and ATP5MGL and DMAC2L and NSF and ATP5F1A and ATP5F1B and ATP5F1C and ATP5F1D and ATP5F1E and ATP5PB and ATP5MC3 and ATP5ME and ATP5PF and ATP5PO and ATP5MF) or (ATP5PD and ATP5MG and ATP5MGL and DMAC2L and NSF and ATP5F1A and ATP5F1B and ATP5F1C and ATP5F1D and ATP5F1E and ATP5PB and ATP5MC3 and ATP5ME and ATP5PF and ATP5PO and ATP5MF) or (ATP5PD and ATP5MG and ATP5MGL and DMAC2L and NSF and ATP5F1A and ATP5F1B and ATP5F1C and ATP5F1D and ATP5F1E and ATP5PB and ATP5MC3 and ATP5ME and ATP5PF and ATP5PO and ATP5MF) or (ATP5PD and ATP5MG and ATP5MGL and DMAC2L and NSF and ATP5F1A and ATP5F1B and ATP5F1C and ATP5F1D and ATP5F1E and ATP5PB and ATP5MC3 and ATP5ME and ATP5PF and ATP5PO and ATP5MF) or (ATP5PD and ATP5MG and ATP5MGL and DMAC2L and NSF and ATP5F1A and ATP5F1B and ATP5F1C and ATP5F1D and ATP5F1E and ATP5PB and ATP5MC3 and ATP5ME and ATP5PF and ATP5PO and ATP5MF) or (ATP5PD and ATP5MG and ATP5MGL and DMAC2L and NSF and ATP5F1A and ATP5F1B and ATP5F1C and ATP5F1D and ATP5F1E and ATP5PB and ATP5MC3 and ATP5ME and ATP5PF and ATP5PO and ATP5MF) or (ATP5PD and ATP5MG and ATP5MGL and DMAC2L and NSF and ATP5F1A and ATP5F1B and ATP5F1C and ATP5F1D and ATP5F1E and ATP5PB and ATP5MC3 and ATP5ME and ATP5PF and ATP5PO and ATP5MF) or (ATP5PD and ATP5MG and ATP5MGL and DMAC2L and NSF and ATP5F1A and ATP5F1B and ATP5F1C and ATP5F1D and ATP5F1E and ATP5PB and ATP5MC3 and ATP5ME and ATP5PF and ATP5PO and ATP5MF) or (ATP5PD and ATP5MG and ATP5MGL and DMAC2L and NSF and ATP5F1A and ATP5F1B and ATP5F1C and ATP5F1D and ATP5F1E and ATP5PB and ATP5MC3 and ATP5ME and ATP5PF and ATP5PO and ATP5MF) or (ATP5PD and ATP5MG and ATP5MGL and DMAC2L and NSF and ATP5F1A and ATP5F1B and ATP5F1C and ATP5F1D and ATP5F1E and ATP5PB and ATP5MC3 and ATP5ME and ATP5PF and ATP5PO and ATP5MF) or (ATP5PD and ATP5MG and ATP5MGL and DMAC2L and NSF and ATP5F1A and ATP5F1B and ATP5F1C and ATP5F1D and ATP5F1E and ATP5PB and ATP5MC3 and ATP5ME and ATP5PF and ATP5PO and ATP5MF) or (ATP5PD and ATP5MG and ATP5MGL and DMAC2L and NSF and ATP5F1A and ATP5F1B and ATP5F1C and ATP5F1D and ATP5F1E and ATP5PB and ATP5MC3 and ATP5ME and ATP5PF and ATP5PO and ATP5MF) or (ATP5PD and ATP5MG and ATP5MGL and DMAC2L and NSF and ATP5F1A and ATP5F1B and ATP5F1C and ATP5F1D and ATP5F1E and ATP5PB and ATP5MC3 and ATP5ME and ATP5PF and ATP5PO and ATP5MF) or (ATP5PD and ATP5MG and ATP5MGL and DMAC2L and NSF and ATP5F1A and ATP5F1B and ATP5F1C and ATP5F1D and ATP5F1E and ATP5PB and ATP5MC1 and ATP5ME and ATP5PF and ATP5PO and ATP5MF) or (ATP5PD and ATP5MG and ATP5MGL and DMAC2L and NSF and ATP5F1A and ATP5F1B and ATP5F1C and ATP5F1D and ATP5F1E and ATP5PB and ATP5MC1 and ATP5ME and ATP5PF and ATP5PO and ATP5MF) or (ATP5PD and ATP5MG and ATP5MGL and DMAC2L and NSF and ATP5F1A and ATP5F1B and ATP5F1C and ATP5F1D and ATP5F1E and ATP5PB and ATP5MC1 and ATP5ME and ATP5PF and ATP5PO and ATP5MF) or (ATP5PD and ATP5MG and ATP5MGL and DMAC2L and NSF and ATP5F1A and ATP5F1B and ATP5F1C and ATP5F1D and ATP5F1E and ATP5PB and ATP5MC1 and ATP5ME and ATP5PF and ATP5PO and ATP5MF) or (ATP5PD and ATP5MG and ATP5MGL and DMAC2L and NSF and ATP5F1A and ATP5F1B and ATP5F1C and ATP5F1D and ATP5F1E and ATP5PB and ATP5MC1 and ATP5ME and ATP5PF and ATP5PO and ATP5MF) or (ATP5PD and ATP5MG and ATP5MGL and DMAC2L and NSF and ATP5F1A and ATP5F1B and ATP5F1C and ATP5F1D and ATP5F1E and ATP5PB and ATP5MC1 and ATP5ME and ATP5PF and ATP5PO and ATP5MF) or (ATP5PD and ATP5MG and ATP5MGL and DMAC2L and NSF and ATP5F1A and ATP5F1B and ATP5F1C and ATP5F1D and ATP5F1E and ATP5PB and ATP5MC1 and ATP5ME and ATP5PF and ATP5PO and ATP5MF) or (ATP5PD and ATP5MG and ATP5MGL and DMAC2L and NSF and ATP5F1A and ATP5F1B and ATP5F1C and ATP5F1D and ATP5F1E and ATP5PB and ATP5MC1 and ATP5ME and ATP5PF and ATP5PO and ATP5MF) or (ATP5PD and ATP5MG and ATP5MGL and DMAC2L and NSF and ATP5F1A and ATP5F1B and ATP5F1C and ATP5F1D and ATP5F1E and ATP5PB and ATP5MC1 and ATP5ME and ATP5PF and ATP5PO and ATP5MF) or (ATP5PD and ATP5MG and ATP5MGL and DMAC2L and NSF and ATP5F1A and ATP5F1B and ATP5F1C and ATP5F1D and ATP5F1E and ATP5PB and ATP5MC1 and ATP5ME and ATP5PF and ATP5PO and ATP5MF) or (ATP5PD and ATP5MG and ATP5MGL and DMAC2L and NSF and ATP5F1A and ATP5F1B and ATP5F1C and ATP5F1D and ATP5F1E and ATP5PB and ATP5MC1 and ATP5ME and ATP5PF and ATP5PO and ATP5MF) or (ATP5PD and ATP5MG and ATP5MGL and DMAC2L and NSF and ATP5F1A and ATP5F1B and ATP5F1C and ATP5F1D and ATP5F1E and ATP5PB and ATP5MC1 and ATP5ME and ATP5PF and ATP5PO and ATP5MF) or (ATP5PD and ATP5MG and ATP5MGL and DMAC2L and NSF and ATP5F1A and ATP5F1B and ATP5F1C and ATP5F1D and ATP5F1E and ATP5PB and ATP5MC1 and ATP5ME and ATP5PF and ATP5PO and ATP5MF) or (ATP5PD and ATP5MG and ATP5MGL and DMAC2L and NSF and ATP5F1A and ATP5F1B and ATP5F1C and ATP5F1D and ATP5F1E and ATP5PB and ATP5MC1 and ATP5ME and ATP5PF and ATP5PO and ATP5MF) or (ATP5PD and ATP5MG and ATP5MGL and DMAC2L and NSF and ATP5F1A and ATP5F1B and ATP5F1C and ATP5F1D and ATP5F1E and ATP5PB and ATP5MC1 and ATP5ME and ATP5PF and ATP5PO and ATP5MF) or (ATP5PD and ATP5MG and ATP5MGL and DMAC2L and NSF and ATP5F1A and ATP5F1B and ATP5F1C and ATP5F1D and ATP5F1E and ATP5PB and ATP5MC1 and ATP5ME and ATP5PF and ATP5PO and ATP5MF) or (ATP5PD and ATP5MG and ATP5MGL and DMAC2L and NSF and ATP5F1A and ATP5F1B and ATP5F1C and ATP5F1D and ATP5F1E and ATP5PB and ATP5MC1 and ATP5ME and ATP5PF and ATP5PO and ATP5MF) or (ATP5PD and ATP5MG and ATP5MGL and DMAC2L and NSF and ATP5F1A and ATP5F1B and ATP5F1C and ATP5F1D and ATP5F1E and ATP5PB and ATP5MC1 and ATP5ME and ATP5PF and ATP5PO and ATP5MF) or (ATP5PD and ATP5MG and ATP5MGL and DMAC2L and NSF and ATP5F1A and ATP5F1B and ATP5F1C and ATP5F1D and ATP5F1E and ATP5PB and ATP5MC1 and ATP5ME and ATP5PF and ATP5PO and ATP5MF) or (ATP5PD and ATP5MG and ATP5MGL and DMAC2L and NSF and ATP5F1A and ATP5F1B and ATP5F1C and ATP5F1D and ATP5F1E and ATP5PB and ATP5MC1 and ATP5ME and ATP5PF and ATP5PO and ATP5MF) or (ATP5PD and ATP5MG and ATP5MGL and DMAC2L and NSF and ATP5F1A and ATP5F1B and ATP5F1C and ATP5F1D and ATP5F1E and ATP5PB and ATP5MC1 and ATP5ME and ATP5PF and ATP5PO and ATP5MF) or (ATP5PD and ATP5MG and ATP5MGL and DMAC2L and NSF and ATP5F1A and ATP5F1B and ATP5F1C and ATP5F1D and ATP5F1E and ATP5PB and ATP5MC1 and ATP5ME and ATP5PF and ATP5PO and ATP5MF) or (ATP5PD and ATP5MG and ATP5MGL and DMAC2L and NSF and ATP5F1A and ATP5F1B and ATP5F1C and ATP5F1D and ATP5F1E and ATP5PB and ATP5MC1 and ATP5ME and ATP5PF and ATP5PO and ATP5MF) or (ATP5PD and ATP5MG and ATP5MGL and DMAC2L and NSF and ATP5F1A and ATP5F1B and ATP5F1C and ATP5F1D and ATP5F1E and ATP5PB and ATP5MC1 and ATP5ME and ATP5PF and ATP5PO and ATP5MF) or (ATP5PD and ATP5MG and ATP5MGL and DMAC2L and NSF and ATP5F1A and ATP5F1B and ATP5F1C and ATP5F1D and ATP5F1E and ATP5PB and ATP5MC1 and ATP5ME and ATP5PF and ATP5PO and ATP5MF) or (ATP5PD and ATP5MG and ATP5MGL and DMAC2L and NSF and ATP5F1A and ATP5F1B and ATP5F1C and ATP5F1D and ATP5F1E and ATP5PB and ATP5MC1 and ATP5ME and ATP5PF and ATP5PO and ATP5MF) or (ATP5PD and ATP5MG and ATP5MGL and DMAC2L and NSF and ATP5F1A and ATP5F1B and ATP5F1C and ATP5F1D and ATP5F1E and ATP5PB and ATP5MC1 and ATP5ME and ATP5PF and ATP5PO and ATP5MF) or (ATP5PD and ATP5MG and ATP5MGL and DMAC2L and NSF and ATP5F1A and ATP5F1B and ATP5F1C and ATP5F1D and ATP5F1E and ATP5PB and ATP5MC1 and ATP5ME and ATP5PF and ATP5PO and ATP5MF) or (ATP5PD and ATP5MG and ATP5MGL and DMAC2L and NSF and ATP5F1A and ATP5F1B and ATP5F1C and ATP5F1D and ATP5F1E and ATP5PB and ATP5MC1 and ATP5ME and ATP5PF and ATP5PO and ATP5MF) or (ATP5PD and ATP5MG and ATP5MGL and DMAC2L and NSF and ATP5F1A and ATP5F1B and ATP5F1C and ATP5F1D and ATP5F1E and ATP5PB and ATP5MC1 and ATP5ME and ATP5PF and ATP5PO and ATP5MF) or (ATP5PD and ATP5MG and ATP5MGL and DMAC2L and NSF and ATP5F1A and ATP5F1B and ATP5F1C and ATP5F1D and ATP5F1E and ATP5PB and ATP5MC2 and ATP5ME and ATP5PF and ATP5PO and ATP5MF) or (ATP5PD and ATP5MG and ATP5MGL and DMAC2L and NSF and ATP5F1A and ATP5F1B and ATP5F1C and ATP5F1D and ATP5F1E and ATP5PB and ATP5MC2 and ATP5ME and ATP5PF and ATP5PO and ATP5MF) or (ATP5PD and ATP5MG and ATP5MGL and DMAC2L and NSF and ATP5F1A and ATP5F1B and ATP5F1C and ATP5F1D and ATP5F1E and ATP5PB and ATP5MC2 and ATP5ME and ATP5PF and ATP5PO and ATP5MF) or (ATP5PD and ATP5MG and ATP5MGL and DMAC2L and NSF and ATP5F1A and ATP5F1B and ATP5F1C and ATP5F1D and ATP5F1E and ATP5PB and ATP5MC2 and ATP5ME and ATP5PF and ATP5PO and ATP5MF) or (ATP5PD and ATP5MG and ATP5MGL and DMAC2L and NSF and ATP5F1A and ATP5F1B and ATP5F1C and ATP5F1D and ATP5F1E and ATP5PB and ATP5MC2 and ATP5ME and ATP5PF and ATP5PO and ATP5MF) or (ATP5PD and ATP5MG and ATP5MGL and DMAC2L and NSF and ATP5F1A and ATP5F1B and ATP5F1C and ATP5F1D and ATP5F1E and ATP5PB and ATP5MC2 and ATP5ME and ATP5PF and ATP5PO and ATP5MF) or (ATP5PD and ATP5MG and ATP5MGL and DMAC2L and NSF and ATP5F1A and ATP5F1B and ATP5F1C and ATP5F1D and ATP5F1E and ATP5PB and ATP5MC2 and ATP5ME and ATP5PF and ATP5PO and ATP5MF) or (ATP5PD and ATP5MG and ATP5MGL and DMAC2L and NSF and ATP5F1A and ATP5F1B and ATP5F1C and ATP5F1D and ATP5F1E and ATP5PB and ATP5MC2 and ATP5ME and ATP5PF and ATP5PO and ATP5MF) or (ATP5PD and ATP5MG and ATP5MGL and DMAC2L and NSF and ATP5F1A and ATP5F1B and ATP5F1C and ATP5F1D and ATP5F1E and ATP5PB and ATP5MC2 and ATP5ME and ATP5PF and ATP5PO and ATP5MF) or (ATP5PD and ATP5MG and ATP5MGL and DMAC2L and NSF and ATP5F1A and ATP5F1B and ATP5F1C and ATP5F1D and ATP5F1E and ATP5PB and ATP5MC2 and ATP5ME and ATP5PF and ATP5PO and ATP5MF) or (ATP5PD and ATP5MG and ATP5MGL and DMAC2L and NSF and ATP5F1A and ATP5F1B and ATP5F1C and ATP5F1D and ATP5F1E and ATP5PB and ATP5MC2 and ATP5ME and ATP5PF and ATP5PO and ATP5MF) or (ATP5PD and ATP5MG and ATP5MGL and DMAC2L and NSF and ATP5F1A and ATP5F1B and ATP5F1C and ATP5F1D and ATP5F1E and ATP5PB and ATP5MC2 and ATP5ME and ATP5PF and ATP5PO and ATP5MF) or (ATP5PD and ATP5MG and ATP5MGL and DMAC2L and NSF and ATP5F1A and ATP5F1B and ATP5F1C and ATP5F1D and ATP5F1E and ATP5PB and ATP5MC2 and ATP5ME and ATP5PF and ATP5PO and ATP5MF) or (ATP5PD and ATP5MG and ATP5MGL and DMAC2L and NSF and ATP5F1A and ATP5F1B and ATP5F1C and ATP5F1D and ATP5F1E and ATP5PB and ATP5MC2 and ATP5ME and ATP5PF and ATP5PO and ATP5MF) or (ATP5PD and ATP5MG and ATP5MGL and DMAC2L and NSF and ATP5F1A and ATP5F1B and ATP5F1C and ATP5F1D and ATP5F1E and ATP5PB and ATP5MC2 and ATP5ME and ATP5PF and ATP5PO and ATP5MF) or (ATP5PD and ATP5MG and ATP5MGL and DMAC2L and NSF and ATP5F1A and ATP5F1B and ATP5F1C and ATP5F1D and ATP5F1E and ATP5PB and ATP5MC2 and ATP5ME and ATP5PF and ATP5PO and ATP5MF) or (ATP5PD and ATP5MG and ATP5MGL and DMAC2L and NSF and ATP5F1A and ATP5F1B and ATP5F1C and ATP5F1D and ATP5F1E and ATP5PB and ATP5MC2 and ATP5ME and ATP5PF and ATP5PO and ATP5MF) or (ATP5PD and ATP5MG and ATP5MGL and DMAC2L and NSF and ATP5F1A and ATP5F1B and ATP5F1C and ATP5F1D and ATP5F1E and ATP5PB and ATP5MC2 and ATP5ME and ATP5PF and ATP5PO and ATP5MF) or (ATP5PD and ATP5MG and ATP5MGL and DMAC2L and NSF and ATP5F1A and ATP5F1B and ATP5F1C and ATP5F1D and ATP5F1E and ATP5PB and ATP5MC2 and ATP5ME and ATP5PF and ATP5PO and ATP5MF) or (ATP5PD and ATP5MG and ATP5MGL and DMAC2L and NSF and ATP5F1A and ATP5F1B and ATP5F1C and ATP5F1D and ATP5F1E and ATP5PB and ATP5MC2 and ATP5ME and ATP5PF and ATP5PO and ATP5MF) or (ATP5PD and ATP5MG and ATP5MGL and DMAC2L and NSF and ATP5F1A and ATP5F1B and ATP5F1C and ATP5F1D and ATP5F1E and ATP5PB and ATP5MC2 and ATP5ME and ATP5PF and ATP5PO and ATP5MF) or (ATP5PD and ATP5MG and ATP5MGL and DMAC2L and NSF and ATP5F1A and ATP5F1B and ATP5F1C and ATP5F1D and ATP5F1E and ATP5PB and ATP5MC2 and ATP5ME and ATP5PF and ATP5PO and ATP5MF) or (ATP5PD and ATP5MG and ATP5MGL and DMAC2L and NSF and ATP5F1A and ATP5F1B and ATP5F1C and ATP5F1D and ATP5F1E and ATP5PB and ATP5MC2 and ATP5ME and ATP5PF and ATP5PO and ATP5MF) or (ATP5PD and ATP5MG and ATP5MGL and DMAC2L and NSF and ATP5F1A and ATP5F1B and ATP5F1C and ATP5F1D and ATP5F1E and ATP5PB and ATP5MC2 and ATP5ME and ATP5PF and ATP5PO and ATP5MF) or (ATP5PD and ATP5MG and ATP5MGL and DMAC2L and NSF and ATP5F1A and ATP5F1B and ATP5F1C and ATP5F1D and ATP5F1E and ATP5PB and ATP5MC2 and ATP5ME and ATP5PF and ATP5PO and ATP5MF) or (ATP5PD and ATP5MG and ATP5MGL and DMAC2L and NSF and ATP5F1A and ATP5F1B and ATP5F1C and ATP5F1D and ATP5F1E and ATP5PB and ATP5MC2 and ATP5ME and ATP5PF and ATP5PO and ATP5MF) or (ATP5PD and ATP5MG and ATP5MGL and DMAC2L and NSF and ATP5F1A and ATP5F1B and ATP5F1C and ATP5F1D and ATP5F1E and ATP5PB and ATP5MC2 and ATP5ME and ATP5PF and ATP5PO and ATP5MF) or (ATP5PD and ATP5MG and ATP5MGL and DMAC2L and NSF and ATP5F1A and ATP5F1B and ATP5F1C and ATP5F1D and ATP5F1E and ATP5PB and ATP5MC2 and ATP5ME and ATP5PF and ATP5PO and ATP5MF) or (ATP5PD and ATP5MG and ATP5MGL and DMAC2L and NSF and ATP5F1A and ATP5F1B and ATP5F1C and ATP5F1D and ATP5F1E and ATP5PB and ATP5MC2 and ATP5ME and ATP5PF and ATP5PO and ATP5MF) or (ATP5PD and ATP5MG and ATP5MGL and DMAC2L and NSF and ATP5F1A and ATP5F1B and ATP5F1C and ATP5F1D and

Subsystem: Oxidative Phosphorylation